Nicotinate and Nicotinamide in an organism or community that the file does not name
Subsystem of m_model (jdtibochab/coralme-models), a genome-scale metabolic model of an organism or community that the file does not name. It holds 8 reactions and 8 genes.

1. L-aspartate oxidase (ASPO6), EC 1.4.3.16
   L-Aspartate + O2 -> Hydrogen peroxide + Iminoaspartate + H+  (cytosol)
   Genes: B488_RS03620

2. Quinolinate synthase (QULNS), EC 2.5.1.72
   Dihydroxyacetone phosphate + Iminoaspartate -> Quinolinate + 2 H2O + Phosphate  (cytosol)

3. Nicotinate-nucleotide diphosphorylase (carboxylating) (NNDPR), EC 2.4.2.19
   Quinolinate + 2 H+ + 5-Phospho-alpha-D-ribose 1-diphosphate -> Nicotinate D-ribonucleotide + Diphosphate + CO2  (cytosol)

4. Nicotinate-nucleotide adenylyltransferase (NNATr), EC 2.7.7.1, 2.7.7.18
   Nicotinate D-ribonucleotide + H+ + ATP <-> Deamino-NAD+ + Diphosphate  (cytosol)
   Genes: B488_RS05895

5. Nicotinate-mononucleotide adenylyltransferase (NADS2), EC 6.3.5.1
   Deamino-NAD+ + H2O + ATP + L-Glutamine -> L-Glutamate + H+ + NAD+ + Diphosphate + AMP  (cytosol)
   Genes: B488_RS06360 and B488_RS06365

6. NAD kinase (NADK), EC 2.7.1.23
   ATP + NAD+ -> NADP+ + H+ + ADP  (cytosol)
   Genes: B488_RS00355

7. Nicotinic acid mononucleotide pyrophosphorylase (NAMNPP), EC 6.3.4.21
   H2O + ATP + Nicotinate + 5-Phospho-alpha-D-ribose 1-diphosphate -> Nicotinate D-ribonucleotide + Diphosphate + ADP + Phosphate  (cytosol)
   Genes: B488_RS00565

8. NAD transhydrogenase (NADTRHD), EC 1.6.1.1, 1.6.1.2, 1.6.1.3
   NADPH + NAD+ <-> NADH + NADP+  (cytosol)
   Genes: B488_RS03560 or B488_RS03575